Glutathione metabolism in Corynebacterium pseudotuberculosis (strain 1002)
Subsystem of Path2Models BMID000000142221, a genome-scale metabolic model of Corynebacterium pseudotuberculosis (strain 1002). It holds 7 reactions and 6 genes.
The model assigns no subsystems; reactions are grouped by the KEGG pathway of their KEGG reaction, so a group may be only a fragment of its pathway. Arrows are two-way because the pipeline did not curate directions.

reaction | equation | compartment | EC | gene rule | PMID
MNXR2793_i: 6-phospho-D-gluconate:NADP+ 2-oxidoreductase (decarboxylating) | CO(2) + D-ribulose 5-phosphate(2-) + NADPH <-> 6-phosphonatooxy-D-gluconate + NADP(+) | intracellular | 1.1.1.-, 1.1.1.44 | Cp1002_1005 | -
MNXR2456_i: D-glucose-6-phosphate:NADP+ 1-oxidoreductase | H(+) + 6-O-phosphono-D-glucono-1,5-lactone + NADPH <-> NADP(+) + beta-D-glucose 6-phosphate(2-) | intracellular | 1.1.1.49 | Cp1002_1099 | -
MNXR31729_i: Isocitrate:NADP+ oxidoreductase (decarboxylating) | CO(2) + 2-oxoglutarate + NADPH <-> NADP(+) + isocitrate(3-) | intracellular | 1.1.1.42 | Cp1002_0456 | -
MNXR2826_i: glutathione:NADP+ oxidoreductase | H(+) + glutathione disulfide(2-) + NADPH <-> NADP(+) + 2 glutathione | intracellular | 1.6.4.2, 1.8.1.7 | Cp1002_1294 | -
MNXR2828_i: glutathione:hydrogen-peroxide oxidoreductase | hydrogen peroxide + 2 glutathione <-> glutathione disulfide(2-) + 2 H2O | intracellular | 1.11.1.9 | Cp1002_1731 | -
MNXR718_i: L-cysteinylglycine dipeptidase | H2O + L-cysteinylglycine <-> glycine + L-cysteine zwitterion | intracellular | 3.4.11.1, 3.4.11.2, 3.4.11.23, 3.4.13.-, 3.4.13.18, 3.4.13.3 | Cp1002_1433 | -
MNXR15854_i: R04951 | H2O + R-S-Cysteinylglycine <-> S-alkyl-L-cysteine + glycine | intracellular | 3.4.11.1, 3.4.11.2, 3.4.11.23, 3.4.13.- | Cp1002_1433 | -

Genes: Cp1002_1005, Cp1002_1099, Cp1002_1731, Cp1002_0456, Cp1002_1294, Cp1002_1433